# Metabolic pathways - Candidatus Andeanibacterium colombiense (part 7 of 7)
KEGG pathway acob01100
Organism: Candidatus Andeanibacterium colombiense (Prokaryotes > Bacteria > Alphaproteobacteria > Andeanibacterium)
Derived from the reference map by orthology, which does not show that the pathway is active here.

[Further reactions]
* 3,4-Dihydroxymandelaldehyde <=> 3,4-Dihydroxyphenylethyleneglycol. 3,4-Dihydroxyphenylethyleneglycol + NAD+ <=> 3,4-Dihydroxymandelaldehyde + NADH + H+ (R04880, EC 1.1.1.1). Catalysed by S-(hydroxymethyl)glutathione dehydrogenase / alcohol dehydrogenase: P0Y56_08365.
* N-Methylhydantoin <=> N-Carbamoylsarcosine. ATP + N-Methylhydantoin + 2 H2O <=> ADP + Orthophosphate + N-Carbamoylsarcosine (R03187, EC 3.5.2.14). Catalysed by N-methylhydantoinase A: P0Y56_06095; N-methylhydantoinase B: P0Y56_06100.
* L-Glutamate 5-semialdehyde <=> L-Glutamate. L-Glutamate 5-semialdehyde + NAD+ + H2O <=> L-Glutamate + NADH + H+ (R00245, EC 1.2.1.88). Catalysed by RHH-type transcriptional regulator, proline utilization regulon repressor / proline dehydrogenase / delta 1-pyrroline-5-carboxylate dehydrogenase: putA.
* 3'-Phosphoadenylyl sulfate <=> Adenylyl sulfate. 3'-Phosphoadenylyl sulfate + H2O <=> Adenylyl sulfate + Orthophosphate (R00508, EC 3.1.3.7). Catalysed by 3'(2'), 5'-bisphosphate nucleotidase: P0Y56_06820.
* Parapyruvate <=> Pyruvate. Parapyruvate <=> 2 Pyruvate (R00008, EC 4.1.3.17). Catalysed by 4-hydroxy-4-methyl-2-oxoglutarate aldolase: P0Y56_12135, P0Y56_15840, P0Y56_15960.
* sn-Glycerol 3-phosphate <=> Glycerone phosphate. sn-Glycerol 3-phosphate + NAD+ <=> Glycerone phosphate + NADH + H+ (R00842, EC 1.1.1.94). Catalysed by glycerol-3-phosphate dehydrogenase (NAD(P)+): P0Y56_05395.
* sn-Glycerol 3-phosphate <=> Glycerone phosphate. sn-Glycerol 3-phosphate + NADP+ <=> Glycerone phosphate + NADPH + H+ (R00844, EC 1.1.1.94). Catalysed by glycerol-3-phosphate dehydrogenase (NAD(P)+): P0Y56_05395.
* sn-Glycerol 3-phosphate <=> Glycerol. ATP + Glycerol <=> ADP + sn-Glycerol 3-phosphate (R00847, EC 2.7.1.30). Catalysed by glycerol kinase: glpK (P0Y56_13530).
* sn-Glycerol 3-phosphate <=> Glycerone phosphate. sn-Glycerol 3-phosphate + FAD <=> Glycerone phosphate + FADH2 (R00848, EC 1.1.5.3). Catalysed by glycerol-3-phosphate dehydrogenase: P0Y56_06725.
* sn-Glycerol 3-phosphate <=> 1-Acyl-sn-glycerol 3-phosphate. Acyl phosphate + sn-Glycerol 3-phosphate <=> 1-Acyl-sn-glycerol 3-phosphate + Orthophosphate (R12241, EC 2.3.1.275). Catalysed by acyl phosphate:glycerol-3-phosphate acyltransferase: plsY (P0Y56_00540).
* Phytic acid <=> D-myo-Inositol 1,2,4,5,6-pentakisphosphate. Phytic acid + H2O <=> D-myo-Inositol 1,2,4,5,6-pentakisphosphate + Orthophosphate (R03371, EC 3.1.3.8). Catalysed by 3-phytase: P0Y56_13455.
* CDP-diacylglycerol <=> Phosphatidylglycerophosphate. CDP-diacylglycerol + sn-Glycerol 3-phosphate <=> CMP + Phosphatidylglycerophosphate (R01801, EC 2.7.8.5). Catalysed by CDP-diacylglycerol---glycerol-3-phosphate 3-phosphatidyltransferase: pgsA (P0Y56_00320).
* Cardiolipin <=> Phosphatidylglycerol. 2 Phosphatidylglycerol <=> Cardiolipin + Glycerol (R07390, EC 2.7.8.-). Catalysed by cardiolipin synthase A/B: P0Y56_11250, P0Y56_12240.
* D-Glucose 6-phosphate <=> D-Glucose. ATP + D-Glucose <=> ADP + D-Glucose 6-phosphate (R00299, EC 2.7.1.2). Catalysed by glucokinase: glk.
* D-Glucose 6-phosphate <=> D-Fructose 6-phosphate (R00771, EC 5.3.1.9). Catalysed by glucose-6-phosphate isomerase: pgi.
* D-Glucose 6-phosphate <=> 1D-myo-Inositol 3-phosphate (R07324, EC 5.5.1.4). Catalysed by myo-inositol-1-phosphate synthase: P0Y56_05705.
* Glutathione <=> Cys-Gly. Glutathione + H2O <=> Cys-Gly + L-Glutamate (R00494, EC 3.4.19.13). Catalysed by gamma-glutamyltranspeptidase / glutathione hydrolase: ggt (P0Y56_10450).
* Cys-Gly <=> Glycine + L-Cysteine. Cys-Gly + H2O <=> L-Cysteine + Glycine (R00899, EC 3.4.11.1, 3.4.11.2). Catalysed by leucyl aminopeptidase: P0Y56_07100, P0Y56_16695; aminopeptidase N: pepN (P0Y56_11100).
* Glutathione <=> (5-L-Glutamyl)-L-amino acid. Glutathione + L-Amino acid <=> Cys-Gly + (5-L-Glutamyl)-L-amino acid (R01262, EC 2.3.2.2). Catalysed by gamma-glutamyltranspeptidase / glutathione hydrolase: ggt.
* Glutathione <=> R-S-Glutathione. RX + Glutathione <=> Halide + R-S-Glutathione (R03522, EC 2.5.1.18). Catalysed by glutathione S-transferase: P0Y56_01830, P0Y56_02135, P0Y56_05130, P0Y56_05135, P0Y56_05145, P0Y56_05465, P0Y56_08095, P0Y56_10820, P0Y56_11995, P0Y56_12030, P0Y56_12370, P0Y56_12430.
* R-S-Glutathione <=> R-S-Cysteinylglycine. R-S-Glutathione + H2O <=> R-S-Cysteinylglycine + L-Glutamate (R03916, EC 2.3.2.2). Catalysed by gamma-glutamyltranspeptidase / glutathione hydrolase: ggt.
* R-S-Cysteinylglycine <=> S-Substituted L-cysteine. R-S-Cysteinylglycine + H2O <=> S-Substituted L-cysteine + Glycine (R04951, EC 3.4.11.1, 3.4.11.2). Catalysed by leucyl aminopeptidase: P0Y56_07100, P0Y56_16695; aminopeptidase N: pepN.
* Glutathione disulfide <=> Glutathione. 2 Glutathione + NADP+ <=> Glutathione disulfide + NADPH + H+ (R00115, EC 1.8.1.7). Catalysed by glutathione reductase (NADPH): gorA (P0Y56_00605).
* Glutathione disulfide <=> Glutathione. 2 Glutathione + ROOH <=> Glutathione disulfide + H2O + ROH (R12578, EC 1.11.1.27). Catalysed by glutaredoxin/glutathione-dependent peroxiredoxin: P0Y56_00700.
* L-Fucose <=> L-Fucono-1,5-lactone. L-Fucose + NAD+ <=> L-Fucono-1,5-lactone + NADH + H+ (R08926, EC 1.1.1.122). Catalysed by D-threo-aldose 1-dehydrogenase: P0Y56_09450.
* Nitroalkane <=> Nitrite. Ethylnitronate + Oxygen + Reduced FMN <=> Acetaldehyde + Nitrite + FMN + H2O (R00025, EC 1.13.12.16). Catalysed by nitronate monooxygenase: P0Y56_02320.
* 4-Carboxy-4-hydroxy-2-oxoadipate <=> Oxaloacetate. 4-Carboxy-4-hydroxy-2-oxoadipate <=> Oxaloacetate + Pyruvate (R00350, EC 4.1.3.17). Catalysed by 4-hydroxy-4-methyl-2-oxoglutarate aldolase: P0Y56_12135, P0Y56_15840, P0Y56_15960.
* 4-Hydroxy-2-oxoglutarate <=> Glyoxylate. 4-Hydroxy-2-oxoglutarate <=> Pyruvate + Glyoxylate (R00470, EC 4.1.3.42). Catalysed by 2-dehydro-3-deoxyphosphogluconate aldolase / (4S)-4-hydroxy-2-oxoglutarate aldolase: eda.
* L-Asparagine <=> L-Aspartate. L-Asparagine + H2O <=> L-Aspartate + Ammonia (R00485, EC 3.5.1.1). Catalysed by L-asparaginase: P0Y56_16635; L-asparaginase / beta-aspartyl-peptidase: P0Y56_05820, P0Y56_15420.
* Nitrile <=> Ammonia. Nitrile + 2 H2O <=> Carboxylate + Ammonia (R00540, EC 3.5.5.1). Catalysed by nitrilase: P0Y56_06260.
* ITP <=> IMP. ITP + H2O <=> IMP + Diphosphate (R00720, EC 3.6.1.66). Catalysed by XTP/dITP diphosphohydrolase: rdgB; nucleoside triphosphate diphosphatase: mazG.
* ITP <=> IDP. ATP + IDP <=> ADP + ITP (R00722, EC 2.7.4.6). Catalysed by nucleoside-diphosphate kinase: ndk.
* Ethanol <=> Acetaldehyde. Ethanol + NAD+ <=> Acetaldehyde + NADH + H+ (R00754, EC 1.1.1.1). Catalysed by S-(hydroxymethyl)glutathione dehydrogenase / alcohol dehydrogenase: P0Y56_08365.
* D-Sorbitol <=> D-Fructose. D-Sorbitol + NAD+ <=> D-Fructose + NADH + H+ (R00875, EC 1.1.1.14). Catalysed by L-iditol 2-dehydrogenase: P0Y56_07605.
* Dolichyl phosphate D-mannose <=> GDP-mannose + Dolichyl phosphate. GDP-mannose + Dolichyl phosphate <=> GDP + Dolichyl phosphate D-mannose (R01009, EC 2.4.1.83). Catalysed by dolichol-phosphate mannosyltransferase: P0Y56_03965.
* ADP-ribose <=> D-Ribose 5-phosphate. ADP-ribose + H2O <=> AMP + D-Ribose 5-phosphate (R01054, EC 3.6.1.13, 3.6.1.-). Catalysed by ADP-ribose diphosphatase: P0Y56_16605.
* Acyl-[acyl-carrier protein] <=> trans-2,3-Dehydroacyl-[acyl-carrier protein]. Acyl-[acyl-carrier protein] + NADP+ <=> trans-2,3-Dehydroacyl-[acyl-carrier protein] + NADPH + H+ (R01404, EC 1.3.1.10). Catalysed by enoyl-[acyl-carrier protein] reductase I: fabI.
* Cob(I)alamin <=> Cobamide coenzyme. ATP + Cob(I)alamin <=> Triphosphate + Cobamide coenzyme (R01492, EC 2.5.1.17). Catalysed by cob(I)alamin adenosyltransferase: P0Y56_11585.
* Deoxycytidine <=> dCMP. dCMP + H2O <=> Deoxycytidine + Orthophosphate (R01664, EC 3.1.3.5). Catalysed by 5'-nucleotidase: P0Y56_09310; 5'/3'-nucleotidase: surE.
* Pyridoxal <=> Pyridoxamine. Pyridoxamine + H2O + Oxygen <=> Pyridoxal + Ammonia + Hydrogen peroxide (R01710, EC 1.4.3.5). Catalysed by pyridoxamine 5'-phosphate oxidase: pdxH.
* Pyridoxal <=> Pyridoxine. Pyridoxine + Oxygen <=> Pyridoxal + Hydrogen peroxide (R01711, EC 1.4.3.5). Catalysed by pyridoxamine 5'-phosphate oxidase: pdxH.
* (R)-S-Lactoylglutathione <=> (R)-Lactate. (R)-S-Lactoylglutathione + H2O <=> Glutathione + (R)-Lactate (R01736, EC 3.1.2.6). Catalysed by hydroxyacylglutathione hydrolase: gloB (P0Y56_03135), P0Y56_04635.
* O-Acetyl-L-homoserine <=> L-Homoserine. Acetyl-CoA + L-Homoserine <=> CoA + O-Acetyl-L-homoserine (R01776, EC 2.3.1.31). Catalysed by homoserine O-acetyltransferase/O-succinyltransferase: P0Y56_08425.
* Quinate <=> 3-Dehydroquinate. Quinate + PQQ <=> PQQH2 + 3-Dehydroquinate (R01873, EC 1.1.5.8). Catalysed by quinate dehydrogenase (quinone): P0Y56_07660, P0Y56_07685, P0Y56_15125.
* Imidazole-4-acetaldehyde <=> Imidazole-4-acetate. Imidazole-4-acetaldehyde + NAD+ + H2O <=> Imidazole-4-acetate + NADH + H+ (R04065, EC 1.2.1.3). Catalysed by aldehyde dehydrogenase (NAD+): P0Y56_05795, P0Y56_13040, P0Y56_13905, P0Y56_15920, P0Y56_16330.
* Nicotinamide-beta-riboside <=> Nicotinamide D-ribonucleotide. Nicotinamide D-ribonucleotide + H2O <=> Nicotinamide-beta-riboside + Orthophosphate (R02323, EC 3.1.3.5). Catalysed by 5'-nucleotidase: P0Y56_09310; 5'/3'-nucleotidase: surE.
* Nicotinamide D-ribonucleotide <=> NAD+. NAD+ + H2O <=> AMP + Nicotinamide D-ribonucleotide (R00103, EC 3.6.1.22, 3.6.1.9). Catalysed by NAD+ diphosphatase: nudC; nucleoside triphosphate diphosphatase: mazG.
* Nicotinamide D-ribonucleotide <=> NAD+. ATP + Nicotinamide D-ribonucleotide <=> Diphosphate + NAD+ (R00137, EC 2.7.7.18). Catalysed by nicotinate-nucleotide adenylyltransferase: P0Y56_10865.
* Nicotinamide D-ribonucleotide <=> Nicotinate D-ribonucleotide. Nicotinamide D-ribonucleotide + H2O <=> Nicotinate D-ribonucleotide + Ammonia (R02322, EC 3.5.1.42). Catalysed by nicotinamide-nucleotide amidase: P0Y56_01495.
* Deoxycytidine <=> Deoxyuridine. Deoxycytidine + H2O <=> Deoxyuridine + Ammonia (R02485, EC 3.5.4.5). Catalysed by cytidine deaminase: P0Y56_12260.
* Deoxyuridine <=> dUMP. ATP + Deoxyuridine <=> ADP + dUMP (R02099, EC 2.7.1.21). Catalysed by thymidine kinase: P0Y56_14465.
* Deoxyuridine <=> dUMP. dUMP + H2O <=> Deoxyuridine + Orthophosphate (R02102, EC 3.1.3.5). Catalysed by 5'-nucleotidase: P0Y56_09310; 5'/3'-nucleotidase: surE.
* (R)-S-Lactoylglutathione <=> Methylglyoxal. (R)-S-Lactoylglutathione <=> Glutathione + Methylglyoxal (R02530, EC 4.4.1.5). Catalysed by lactoylglutathione lyase: P0Y56_04060, P0Y56_13875.
* beta-D-Fructose 6-phosphate <=> alpha-D-Glucose 6-phosphate. alpha-D-Glucose 6-phosphate <=> beta-D-Fructose 6-phosphate (R02740, EC 5.3.1.9). Catalysed by glucose-6-phosphate isomerase: pgi.
* 3-Oxoacyl-[acyl-carrier protein] <=> (3R)-3-Hydroxyacyl-[acyl-carrier protein]. (3R)-3-Hydroxyacyl-[acyl-carrier protein] + NADP+ <=> 3-Oxoacyl-[acyl-carrier protein] + NADPH + H+ (R02767, EC 1.1.1.100). Catalysed by 3-oxoacyl-[acyl-carrier protein] reductase: P0Y56_02720, fabG, P0Y56_04230, P0Y56_14845.
* (3R)-3-Hydroxyacyl-[acyl-carrier protein] <=> trans-2,3-Dehydroacyl-[acyl-carrier protein]. (3R)-3-Hydroxyacyl-[acyl-carrier protein] <=> trans-2,3-Dehydroacyl-[acyl-carrier protein] + H2O (R10208, EC 4.2.1.59). Catalysed by 3-hydroxyacyl-[acyl-carrier-protein] dehydratase: fabZ.
* UDP-N-acetylmuramoyl-L-alanine <=> UDP-N-acetylmuramoyl-L-alanyl-D-glutamate. ATP + UDP-N-acetylmuramoyl-L-alanine + D-Glutamate <=> ADP + Orthophosphate + UDP-N-acetylmuramoyl-L-alanyl-D-glutamate (R02783, EC 6.3.2.9). Catalysed by UDP-N-acetylmuramoylalanine--D-glutamate ligase: murD (P0Y56_06980).
* UDP-N-acetylmuramoyl-L-alanyl-gamma-D-glutamyl-L-lysine <=> UDPMurNAc(oyl-L-Ala-D-gamma-Glu-L-Lys-D-Ala-D-Ala). ATP + UDP-N-acetylmuramoyl-L-alanyl-gamma-D-glutamyl-L-lysine + D-Alanyl-D-alanine <=> ADP + Orthophosphate + UDPMurNAc(oyl-L-Ala-D-gamma-Glu-L-Lys-D-Ala-D-Ala) (R04573, EC 6.3.2.10). Catalysed by UDP-N-acetylmuramoyl-tripeptide--D-alanyl-D-alanine ligase: P0Y56_06990.
* UDPMurNAc(oyl-L-Ala-D-gamma-Glu-L-Lys-D-Ala-D-Ala) <=> MurAc(oyl-L-Ala-D-gamma-Glu-L-Lys-D-Ala-D-Ala)-diphospho-undecaprenol. UDPMurNAc(oyl-L-Ala-D-gamma-Glu-L-Lys-D-Ala-D-Ala) + di-trans,poly-cis-Undecaprenyl phosphate <=> UMP + MurAc(oyl-L-Ala-D-gamma-Glu-L-Lys-D-Ala-D-Ala)-diphospho-undecaprenol (R05629, EC 2.7.8.13). Catalysed by phospho-N-acetylmuramoyl-pentapeptide-transferase: mraY.
* MurAc(oyl-L-Ala-D-gamma-Glu-L-Lys-D-Ala-D-Ala)-diphospho-undecaprenol <=> Undecaprenyl-diphospho-N-acetylmuramoyl-(N-acetylglucosamine)-L-alanyl-gamma-D-glutamyl-L-lysyl-D-alanyl-D-alanine. MurAc(oyl-L-Ala-D-gamma-Glu-L-Lys-D-Ala-D-Ala)-diphospho-undecaprenol + UDP-N-acetyl-alpha-D-glucosamine <=> Undecaprenyl-diphospho-N-acetylmuramoyl-(N-acetylglucosamine)-L-alanyl-gamma-D-glutamyl-L-lysyl-D-alanyl-D-alanine + UDP (R05662, EC 2.4.1.227). Catalysed by UDP-N-acetylglucosamine--N-acetylmuramyl-(pentapeptide) pyrophosphoryl-undecaprenol N-acetylglucosamine transferase: murG.
* XTP <=> Xanthosine 5'-phosphate. XTP + H2O <=> Xanthosine 5'-phosphate + Diphosphate (R02720, EC 3.6.1.66). Catalysed by XTP/dITP diphosphohydrolase: rdgB.
* Pantetheine <=> Pantetheine 4'-phosphate. ATP + Pantetheine <=> ADP + Pantetheine 4'-phosphate (R02971, EC 2.7.1.33). Catalysed by type III pantothenate kinase: P0Y56_01240.
* UDP-N-acetylmuramoyl-L-alanine <=> UDP-N-acetylmuramate. ATP + UDP-N-acetylmuramate + L-Alanine <=> ADP + Orthophosphate + UDP-N-acetylmuramoyl-L-alanine (R03193, EC 6.3.2.8). Catalysed by UDP-N-acetylmuramate--alanine ligase: P0Y56_02980, murC (P0Y56_06965).
* 4-Trimethylammoniobutanal <=> 4-Trimethylammoniobutanoate. 4-Trimethylammoniobutanal + NAD+ + H2O <=> 4-Trimethylammoniobutanoate + NADH + H+ (R03283, EC 1.2.1.3). Catalysed by aldehyde dehydrogenase (NAD+): P0Y56_05795, P0Y56_13040, P0Y56_13905, P0Y56_15920, P0Y56_16330.
* 3-(2,3-Dihydroxyphenyl)propanoate <=> 2-Hydroxy-6-oxonona-2,4-diene-1,9-dioate. 3-(2,3-Dihydroxyphenyl)propanoate + Oxygen <=> 2-Hydroxy-6-oxonona-2,4-diene-1,9-dioate (R04376, EC 1.13.11.16). Catalysed by 2,3-dihydroxyphenylpropionate 1,2-dioxygenase: P0Y56_15205.
* 2-Carboxy-2,5-dihydro-5-oxofuran-2-acetate <=> 2-Oxo-2,3-dihydrofuran-5-acetate. 2-Carboxy-2,5-dihydro-5-oxofuran-2-acetate <=> 2-Oxo-2,3-dihydrofuran-5-acetate + CO2 (R03470, EC 4.1.1.44). Catalysed by 4-carboxymuconolactone decarboxylase: P0Y56_10155, P0Y56_15175, P0Y56_15355.
* 3'-AMP <=> Adenosine. 3'-AMP + H2O <=> Adenosine + Orthophosphate (R01562, EC 3.1.3.6). Catalysed by 5'/3'-nucleotidase: surE.
* 3'-UMP <=> Uridine. 3'-UMP + H2O <=> Uridine + Orthophosphate (R01877, EC 3.1.3.6). Catalysed by 5'/3'-nucleotidase: surE.
* Carbamate <=> Carbamoyl phosphate. ATP + Carbamate <=> ADP + Carbamoyl phosphate (R01395, EC 6.3.5.5). Catalysed by carbamoyl-phosphate synthase large subunit: carB; carbamoyl-phosphate synthase small subunit: carA.
* D-Allose 6-phosphate <=> D-Allulose 6-phosphate (R09030, EC 5.3.1.6). Catalysed by ribose 5-phosphate isomerase B: rpiB.
* L-Selenocysteine <=> L-Alanine + Hydrogen selenide. L-Selenocysteine + Reduced acceptor <=> Hydrogen selenide + L-Alanine + Acceptor (R03599, EC 4.4.1.16). Catalysed by cysteine desulfurase / selenocysteine lyase: P0Y56_10415.
* Phylloquinone <=> Phylloquinol. Phylloquinone + NADH + H+ <=> Phylloquinol + NAD+ (R03816, EC 1.6.5.2). Catalysed by NAD(P)H dehydrogenase (quinone): P0Y56_08300, P0Y56_13030.
* Glutaminyl-tRNA <=> L-Glutamyl-tRNA(Gln). Glutaminyl-tRNA + L-Glutamate + Orthophosphate + ADP <=> L-Glutamyl-tRNA(Gln) + L-Glutamine + ATP + H2O (R03905, EC 6.3.5.7). Catalysed by aspartyl-tRNA(Asn)/glutamyl-tRNA(Gln) amidotransferase subunit A: gatA (P0Y56_07405); aspartyl-tRNA(Asn)/glutamyl-tRNA(Gln) amidotransferase subunit B: gatB (P0Y56_07390); aspartyl-tRNA(Asn)/glutamyl-tRNA(Gln) amidotransferase subunit C: gatC (P0Y56_07410).
* 3'-CMP <=> Cytidine. 3'-CMP + H2O <=> Cytidine + Orthophosphate (R02370, EC 3.1.3.6). Catalysed by 5'/3'-nucleotidase: surE.
* 3-Hydroxyisovaleryl-CoA <=> 3-Methylcrotonyl-CoA. 3-Hydroxyisovaleryl-CoA <=> 3-Methylcrotonyl-CoA + H2O (R04137, EC 4.2.1.17). Catalysed by enoyl-CoA hydratase: P0Y56_06805.
* (2S,3S)-3-Hydroxy-2-methylbutanoyl-CoA <=> 2-Methylbut-2-enoyl-CoA. (2S,3S)-3-Hydroxy-2-methylbutanoyl-CoA <=> 2-Methylbut-2-enoyl-CoA + H2O (R04204, EC 4.2.1.17). Catalysed by enoyl-CoA hydratase: P0Y56_06805.
* 2-Methylbut-2-enoyl-CoA <=> (S)-2-Methylbutanoyl-CoA. (S)-2-Methylbutanoyl-CoA + Acceptor <=> 2-Methylbut-2-enoyl-CoA + Reduced acceptor (R03172, EC 1.3.8.7). Catalysed by acyl-CoA dehydrogenase: P0Y56_14810.
* 2-Hydroxy-2-hydropyrone-4,6-dicarboxylate <=> 2-Pyrone-4,6-dicarboxylate. 2-Hydroxy-2-hydropyrone-4,6-dicarboxylate + NAD+ <=> 2-Pyrone-4,6-dicarboxylate + NADH + H+ (R04278, EC 1.1.1.312). Catalysed by 2-hydroxy-4-carboxymuconate semialdehyde hemiacetal dehydrogenase: P0Y56_12105.
* 2-Pyrone-4,6-dicarboxylate <=> (1E)-4-Oxobut-1-ene-1,2,4-tricarboxylate. 2-Pyrone-4,6-dicarboxylate + H2O <=> (1E)-4-Oxobut-1-ene-1,2,4-tricarboxylate (R04277, EC 3.1.1.57). Catalysed by 2-pyrone-4,6-dicarboxylate lactonase: P0Y56_12145.
* (1E)-4-Oxobut-1-ene-1,2,4-tricarboxylate <=> (1E,3E)-4-Hydroxybuta-1,3-diene-1,2,4-tricarboxylate (R07839, EC 5.3.2.8). Catalysed by 4-oxalomesaconate tautomerase: P0Y56_12140.
* 2-Hydroxy-2-hydropyrone-4,6-dicarboxylate <=> 2-Pyrone-4,6-dicarboxylate. 2-Hydroxy-2-hydropyrone-4,6-dicarboxylate + NADP+ <=> 2-Pyrone-4,6-dicarboxylate + NADPH + H+ (R04279, EC 1.1.1.312). Catalysed by 2-hydroxy-4-carboxymuconate semialdehyde hemiacetal dehydrogenase: P0Y56_12105.
* 4-Hydroxyphenylethanol <=> 4-Hydroxyphenylacetaldehyde. 4-Hydroxyphenylethanol + NAD+ <=> 4-Hydroxyphenylacetaldehyde + NADH + H+ (R04304, EC 1.1.1.90). Catalysed by aryl-alcohol dehydrogenase: P0Y56_07600, P0Y56_13500.
* 4-Carboxy-4-hydroxy-2-oxoadipate <=> (1E)-4-Oxobut-1-ene-1,2,4-tricarboxylate. 4-Carboxy-4-hydroxy-2-oxoadipate <=> (1E)-4-Oxobut-1-ene-1,2,4-tricarboxylate + H2O (R04478, EC 4.2.1.83). Catalysed by 4-oxalmesaconate hydratase: P0Y56_12125.
* Phenylpropanoate <=> cis-3-(Carboxy-ethyl)-3,5-cyclo-hexadiene-1,2-diol. Phenylpropanoate + Oxygen + NADH + H+ <=> cis-3-(Carboxy-ethyl)-3,5-cyclo-hexadiene-1,2-diol + NAD+ (R06782, EC 1.14.12.19). Catalysed by 3-phenylpropionate/trans-cinnamate dioxygenase ferredoxin reductase component: P0Y56_09980, P0Y56_15845.
* 5-Hydroxyindoleacetaldehyde <=> 5-Hydroxyindoleacetate. 5-Hydroxyindoleacetaldehyde + NAD+ + H2O <=> 5-Hydroxyindoleacetate + H+ + NADH (R04903, EC 1.2.1.3). Catalysed by aldehyde dehydrogenase (NAD+): P0Y56_05795, P0Y56_13040, P0Y56_13905, P0Y56_15920, P0Y56_16330.
* L-Selenocystathionine <=> Selenohomocysteine. L-Selenocystathionine + H2O <=> Selenohomocysteine + Ammonia + Pyruvate (R04941, EC 4.4.1.13). Catalysed by cysteine-S-conjugate beta-lyase: metC.
* Selenohomocysteine <=> L-Selenomethionine. Selenohomocysteine + 5-Methyltetrahydropteroyltri-L-glutamate <=> L-Selenomethionine + Tetrahydropteroyltri-L-glutamate (R09365, EC 2.1.1.14). Catalysed by 5-methyltetrahydropteroyltriglutamate--homocysteine methyltransferase: P0Y56_10035, P0Y56_10040, P0Y56_12910, P0Y56_15930, P0Y56_16070.
* L-Selenomethionine <=> Methaneselenol. L-Selenomethionine + H2O <=> Methaneselenol + Ammonia + 2-Oxobutanoate (R04770, EC 4.4.1.11). Catalysed by methionine-gamma-lyase: P0Y56_09030.
* L-Selenomethionine <=> Selenomethionyl-tRNA(Met). ATP + L-Selenomethionine + tRNA(Met) <=> AMP + Diphosphate + Selenomethionyl-tRNA(Met) (R04773, EC 6.1.1.10). Catalysed by methionyl-tRNA synthetase: metG (P0Y56_01565).
* Guanosine 3'-phosphate <=> Guanosine. Guanosine 3'-phosphate + H2O <=> Guanosine + Orthophosphate (R02148, EC 3.1.3.6). Catalysed by 5'/3'-nucleotidase: surE.
* trans-3-Chloroacrylic acid <=> trans-3-Chloroallyl aldehyde. trans-3-Chloroallyl aldehyde + H2O <=> trans-3-Chloroacrylic acid + 2 H+ (R05237, EC 1.2.1.3). Catalysed by aldehyde dehydrogenase (NAD+): P0Y56_05795, P0Y56_13040, P0Y56_13905, P0Y56_15920, P0Y56_16330.
* trans-3-Chloroallyl aldehyde <=> trans-3-Chloro-2-propene-1-ol. trans-3-Chloro-2-propene-1-ol + NAD+ <=> trans-3-Chloroallyl aldehyde + NADH + H+ (R05233, EC 1.1.1.1). Catalysed by S-(hydroxymethyl)glutathione dehydrogenase / alcohol dehydrogenase: P0Y56_08365.
* cis-3-Chloroacrylic acid <=> cis-3-Chloroallyl aldehyde. cis-3-Chloroallyl aldehyde + H2O <=> cis-3-Chloroacrylic acid + 2 H+ (R05238, EC 1.2.1.3). Catalysed by aldehyde dehydrogenase (NAD+): P0Y56_05795, P0Y56_13040, P0Y56_13905, P0Y56_15920, P0Y56_16330.
* cis-3-Chloroallyl aldehyde <=> cis-3-Chloro-2-propene-1-ol. cis-3-Chloro-2-propene-1-ol + NAD+ <=> cis-3-Chloroallyl aldehyde + NADH + H+ (R05234, EC 1.1.1.1). Catalysed by S-(hydroxymethyl)glutathione dehydrogenase / alcohol dehydrogenase: P0Y56_08365.
* Chloroacetic acid <=> Chloroacetaldehyde. Chloroacetaldehyde + NAD+ + H2O <=> Chloroacetic acid + NADH + H+ (R05286, EC 1.2.1.3). Catalysed by aldehyde dehydrogenase (NAD+): P0Y56_05795, P0Y56_13040, P0Y56_13905, P0Y56_15920, P0Y56_16330.
* cis-2-Chloro-4-carboxymethylenebut-2-en-1,4-olide <=> 2-Chloromaleylacetate. cis-2-Chloro-4-carboxymethylenebut-2-en-1,4-olide + H2O <=> 2-Chloromaleylacetate (R05511, EC 3.1.1.45). Catalysed by carboxymethylenebutenolidase: P0Y56_10650.
* L-Allothreonine <=> Glycine. L-Allothreonine <=> Glycine + Acetaldehyde (R06171, EC 4.1.2.48). Catalysed by threonine aldolase: P0Y56_11085.
* 2-Fluorobenzoate <=> 2-Fluorocyclohexadiene-cis,cis-1,2-diol-1-carboxylate. 2-Fluorobenzoate + NADH + H+ + Oxygen <=> 2-Fluorocyclohexadiene-cis,cis-1,2-diol-1-carboxylate + NAD+ (R08100, EC 1.14.12.10). Catalysed by benzoate/toluate 1,2-dioxygenase subunit alpha: P0Y56_15140; benzoate/toluate 1,2-dioxygenase subunit beta: P0Y56_15145.
* 3-Fluorobenzoate <=> 5-Fluorocyclohexadiene-cis,cis-1,2-diol-1-carboxylate. 3-Fluorobenzoate + NADH + H+ + Oxygen <=> 5-Fluorocyclohexadiene-cis,cis-1,2-diol-1-carboxylate + NAD+ (R08109, EC 1.14.12.10). Catalysed by benzoate/toluate 1,2-dioxygenase subunit alpha: P0Y56_15140; benzoate/toluate 1,2-dioxygenase subunit beta: P0Y56_15145.
* 4-Fluoromuconolactone <=> 2-Maleylacetate. 4-Fluoromuconolactone + H2O <=> 2-Maleylacetate + Hydrofluoric acid (R08121, EC 3.1.1.45). Catalysed by carboxymethylenebutenolidase: P0Y56_10650.
* 4-Fluorobenzoate <=> 4-Fluorocyclohexadiene-cis,cis-1,2-diol-1-carboxylate. 4-Fluorobenzoate + NADH + H+ + Oxygen <=> 4-Fluorocyclohexadiene-cis,cis-1,2-diol-1-carboxylate + NAD+ (R08110, EC 1.14.12.10). Catalysed by benzoate/toluate 1,2-dioxygenase subunit alpha: P0Y56_15140; benzoate/toluate 1,2-dioxygenase subunit beta: P0Y56_15145.
* Linamarin <=> Acetone cyanohydrin. Linamarin + H2O <=> Acetone cyanohydrin + beta-D-Glucose (R10040, EC 3.2.1.21). Catalysed by beta-glucosidase: P0Y56_02315, P0Y56_05905, P0Y56_13425.
* (S)-2-Aminobutanoate <=> 2-Oxobutanoate. (S)-2-Aminobutanoate + 2-Oxoglutarate <=> 2-Oxobutanoate + L-Glutamate (R10991, EC 2.6.1.42). Catalysed by branched-chain amino acid aminotransferase: P0Y56_04015.
* (S)-2-Aminobutanoate <=> gamma-L-Glutamyl-L-2-aminobutyrate. ATP + L-Glutamate + (S)-2-Aminobutanoate <=> ADP + Orthophosphate + gamma-L-Glutamyl-L-2-aminobutyrate (R10993, EC 6.3.2.2). Catalysed by glutamate---cysteine ligase: P0Y56_04305.
* gamma-L-Glutamyl-L-2-aminobutyrate <=> Ophthalmate. ATP + gamma-L-Glutamyl-L-2-aminobutyrate + Glycine <=> ADP + Orthophosphate + Ophthalmate (R10994, EC 6.3.2.3). Catalysed by glutathione synthase: gshB.
* Acyl-[acyl-carrier protein] <=> Acyl phosphate. Acyl-[acyl-carrier protein] + Orthophosphate <=> Acyl phosphate + Acyl-carrier protein (R12240, EC 2.3.1.274). Catalysed by phosphate acyltransferase: plsX (P0Y56_04620).
* Daidzin <=> Daidzein. Daidzin + H2O <=> Daidzein + beta-D-Glucose (R13051, EC 3.2.1.21). Catalysed by beta-glucosidase: P0Y56_02315, P0Y56_05905, P0Y56_13425.
* Acyl-[acyl-carrier protein] + Malonyl-[acyl-carrier protein] <=> 3-Oxoacyl-[acyl-carrier protein] + CO2 + Acyl-carrier protein (R02768, EC 2.3.1.179). Catalysed by 3-oxoacyl-[acyl-carrier-protein] synthase II: fabF.

[Other genes on the map]
* petA (P0Y56_11110): ubiquinol-cytochrome c reductase iron-sulfur subunit [K00411; EC 7.1.1.8]
* P0Y56_11115: cytochrome b N-terminal domain-containing protein [K00412]
* P0Y56_11120: cytochrome c1 [K00413]
* cydX (P0Y56_06135): cytochrome bd-I oxidase subunit CydX [K00424; EC 7.1.1.7]
* P0Y56_03145: hypothetical protein [K02109]
* P0Y56_03150: ATPase [K02109]
* atpA (P0Y56_04720): F0F1 ATP synthase subunit alpha [K02111; EC 7.1.2.2, 7.2.2.1]
* atpD (P0Y56_04730): F0F1 ATP synthase subunit beta [K02112; EC 7.1.2.2, 7.2.2.1]
* P0Y56_04715: F0F1 ATP synthase subunit delta [K02113]
* P0Y56_04735: ATP synthase F1 subunit epsilon [K02114]
* P0Y56_04725: F0F1 ATP synthase subunit gamma [K02115]
* P0Y56_04490: cytochrome c oxidase assembly protein [K02258]
* ctaD (P0Y56_04505): cytochrome c oxidase subunit I [K02274; EC 7.1.1.9]
* coxB (P0Y56_04510): cytochrome c oxidase subunit II [K02275; EC 7.1.1.9]
* P0Y56_04485: cytochrome c oxidase subunit 3 [K02276; EC 7.1.1.9]
* cyoC (P0Y56_15705): cytochrome o ubiquinol oxidase subunit III [K02299]
* cyoD (P0Y56_15700): cytochrome o ubiquinol oxidase subunit IV [K02300]
* P0Y56_07000: penicillin-binding protein 2 [K03587; EC 3.4.16.4]
* mtgA (P0Y56_13810): monofunctional biosynthetic peptidoglycan transglycosylase [K03814; EC 2.4.99.28]
* P0Y56_01085: transglycosylase domain-containing protein [K05366; EC 2.4.99.28, 3.4.16.4]
* P0Y56_12435: PBP1A family penicillin-binding protein [K05366; EC 2.4.99.28, 3.4.16.4]
* mrdA (P0Y56_02000): penicillin-binding protein 2 [K05515; EC 3.4.16.4]
* P0Y56_01580: D-alanyl-D-alanine carboxypeptidase [K07258; EC 3.4.16.4]
* P0Y56_07990: cytochrome c family protein [K08738]
* P0Y56_11765: c-type cytochrome [K08738]
* P0Y56_11965: aminomethyl transferase family protein [K15066; EC 2.1.1.341]
* P0Y56_06895: NAD(P)-dependent oxidoreductase [K28561; EC 1.-.-.-]
* P0Y56_02675: alpha-hydroxy acid oxidase [K29125; EC 1.1.5.15]

[Modules complete in this genome]
* Valine/isoleucine biosynthesis, pyruvate => valine / 2-oxobutanoate => isoleucine (M00019)
* Serine biosynthesis, glycerate-3P => serine (M00020)
* Cysteine biosynthesis, serine => cysteine (M00021)
* Shikimate pathway, phosphoenolpyruvate + erythrose-4P => chorismate (M00022)
* Tryptophan biosynthesis, chorismate => tryptophan (M00023)
* Phenylalanine biosynthesis, chorismate => phenylpyruvate => phenylalanine (M00024)
* Tetrahydrofolate biosynthesis, GTP => THF (M00126)
* Histidine biosynthesis, PRPP => histidine (M00026)
* Ornithine biosynthesis, glutamate => ornithine (M00028)
* De novo purine biosynthesis, PRPP + glutamine => IMP (M00048)
* Adenine ribonucleotide biosynthesis, IMP => ADP,ATP (M00049)
* Guanine ribonucleotide biosynthesis, IMP => GDP,GTP (M00050)
* Pyrimidine ribonucleotide biosynthesis, UMP => UDP/UTP,CDP/CTP (M00052)
* Deoxyribonucleotide biosynthesis, ADP/GDP/CDP/UDP => dATP/dGTP/dCTP/dUTP (M00053)
* Tyrosine biosynthesis, chorismate => arogenate => tyrosine (M00040)
* beta-Oxidation, acyl-CoA synthesis (M00086)
* C1-unit interconversion, prokaryotes (M00140)
* Cytochrome bd ubiquinol oxidase (M00153)
* Histidine degradation, histidine => N-formiminoglutamate => glutamate (M00045)
* NADH:quinone oxidoreductase, prokaryotes (M00144)
* Succinate dehydrogenase, prokaryotes (M00149)
* Citrate cycle, first carbon oxidation, oxaloacetate => 2-oxoglutarate (M00010)
* Citrate cycle, second carbon oxidation, 2-oxoglutarate => oxaloacetate (M00011)
* Glycolysis, core module involving three-carbon compounds (M00002)
* Gluconeogenesis, oxaloacetate => fructose-6P (M00003)
* PRPP biosynthesis, ribose-5P => PRPP (M00005)
* NAD biosynthesis, aspartate => quinolinate => NAD (M00115)
* Glutathione biosynthesis, glutamate => glutathione (M00118)
* Pentose phosphate pathway, non-oxidative phase, fructose-6P => ribose-5P (M00007)
* Entner-Doudoroff pathway, glucose-6P => glyceraldehyde-3P + pyruvate (M00008)
* Citrate cycle (TCA cycle, Krebs cycle) (M00009)
* Proline biosynthesis, glutamate => proline (M00015)
* Lysine biosynthesis, succinyl-DAP pathway, aspartate => lysine (M00016)
* Threonine biosynthesis, aspartate => homoserine => threonine (M00018)
* Coenzyme A biosynthesis, pantothenate => CoA (M00120)
* Lycopene biosynthesis, geranylgeranyl-PP => lycopene (M00097)
* Propanoyl-CoA metabolism, propanoyl-CoA => succinyl-CoA (M00741)
* Assimilatory sulfate reduction, sulfate => H2S (M00176)
* Cytochrome bc1 complex respiratory unit (M00151)
* Cytochrome c oxidase, prokaryotes (M00155)
* Glycine cleavage system (M00621)
* Cytochrome o ubiquinol oxidase (M00417)
* Isoleucine biosynthesis, threonine => 2-oxobutanoate => isoleucine (M00570)
* F-type ATPase, prokaryotes and chloroplasts (M00157)
* Leucine biosynthesis, 2-oxoisovalerate => 2-oxoisocaproate (M00432)
* Fatty acid biosynthesis, initiation (M00082)
* Fatty acid biosynthesis, elongation (M00083)
* Pyruvate oxidation, pyruvate => acetyl-CoA (M00307)
* Phosphatidylethanolamine (PE) biosynthesis, PA => PS => PE (M00093)
* CAM (Crassulacean acid metabolism), light (M00169)
* Arginine biosynthesis, ornithine => arginine (M00844)
* Lipoic acid biosynthesis, plants and bacteria, octanoyl-ACP => dihydrolipoyl-E2/H (M00881)
* Molybdenum cofactor biosynthesis, GTP => molybdenum cofactor (M00880)
* Pyrimidine deoxyribonucleotide biosynthesis, UDP => dTTP (M00938)
* Proline degradation, proline => glutamate (M00970)
* UDP-GlcNAc biosynthesis, prokaryotes, Fru-6P => UDP-GlcNAc (M00909)
* Adenine ribonucleotide degradation, AMP => Urate (M00958)
* UDP-MurNAc biosynthesis, Fru-6P => UDP-MurNAc (M00995)
* UDP-GlcA/GalA biosynthesis, UDP-Glc => UDP-GlcA => UDP-GalA (M00999)
* UDP-ManNAcA biosynthesis, UDP-GlcNAc => UDP-ManNAcA (M01014)
* Zeaxanthin biosynthesis, lycopene => beta-carotene => zeaxanthin (M01045)
* GDP-Man biosynthesis, Fru-6P => GDP-Man (M01000)

[Related pathways]
* Glycolysis / Gluconeogenesis; Citrate cycle (TCA cycle); Pentose phosphate pathway; Pentose and glucuronate interconversions; Fructose and mannose metabolism; Galactose metabolism; Ascorbate and aldarate metabolism; Fatty acid biosynthesis; Fatty acid degradation; Ubiquinone and other terpenoid-quinone biosynthesis; Oxidative phosphorylation; Arginine biosynthesis; Purine metabolism; Pyrimidine metabolism; Alanine, aspartate and glutamate metabolism; Glycine, serine and threonine metabolism; Monobactam biosynthesis; Cysteine and methionine metabolism; Valine, leucine and isoleucine degradation; Valine, leucine and isoleucine biosynthesis; Lysine biosynthesis; Lysine degradation; Arginine and proline metabolism; Carbapenem biosynthesis; Histidine metabolism; Tyrosine metabolism; Phenylalanine metabolism; Chlorocyclohexane and chlorobenzene degradation; Benzoate degradation; Fluorobenzoate degradation; Tryptophan metabolism; Phenylalanine, tyrosine and tryptophan biosynthesis; Novobiocin biosynthesis; beta-Alanine metabolism; Taurine and hypotaurine metabolism; Selenocompound metabolism; Cyanoamino acid metabolism; D-Amino acid metabolism; Glutathione metabolism; Starch and sucrose metabolism; Other types of O-glycan biosynthesis; Mannose type O-glycan biosynthesis; Amino sugar and nucleotide sugar metabolism; Streptomycin biosynthesis; O-Antigen nucleotide sugar biosynthesis; Exopolysaccharide biosynthesis; Peptidoglycan biosynthesis; Teichoic acid biosynthesis; Glycerolipid metabolism; Inositol phosphate metabolism; Glycerophospholipid metabolism; Pyruvate metabolism; Xylene degradation; Toluene degradation; Polycyclic aromatic hydrocarbon degradation; Chloroalkane and chloroalkene degradation; Naphthalene degradation; Aminobenzoate degradation; Glyoxylate and dicarboxylate metabolism; Nitrotoluene degradation; Propanoate metabolism; Styrene degradation; Butanoate metabolism; C5-Branched dibasic acid metabolism; One carbon pool by folate; Methane metabolism; Carbon fixation by Calvin cycle; Other carbon fixation pathways; Thiamine metabolism; Riboflavin metabolism; Vitamin B6 metabolism; Nicotinate and nicotinamide metabolism; Pantothenate and CoA biosynthesis; Biotin metabolism; Lipoic acid metabolism; Folate biosynthesis; Atrazine degradation; Porphyrin metabolism; Terpenoid backbone biosynthesis; Limonene degradation; Carotenoid biosynthesis; Pinene, camphor and geraniol degradation; Nitrogen metabolism; Sulfur metabolism; Caprolactam degradation; Degradation of flavonoids; Biosynthesis of various alkaloids; Biosynthesis of various plant secondary metabolites; Biosynthesis of unsaturated fatty acids
